Lactobacillus plantarum strain XJ25 (Tjmoutinho/Lactobacillus): Glycerophospholipid metabolism
Organism: Lactiplantibacillus plantarum
10 reactions and 10 genes.
The model file names no subsystems; reactions are grouped by the subsystem or pathway that their identifiers have in BiGG, VMH, KEGG or MetaCyc, so a group may be only a fragment of its pathway.

- H2O + Glycerophosphocholine → H+ + Glycerol-3-phosphate + Choline in the cytosol. sn-Glycero-3-phosphocholine glycerophosphohydrolase (EC 3.1.4.2, 3.1.4.46), encoded by 1590_._290_._peg_._1094 or 1590_._290_._peg_._2345 or 1590_._290_._peg_._687.
- O2 + Glycerol-3-phosphate → H2O2 + Glycerone-phosphate in the cytosol. sn-Glycerol-3-phosphate:oxygen 2-oxidoreductase (EC 1.1.3.21), encoded by 1590_._290_._peg_._387.
- NADP + Glycerol-3-phosphate ⇌ NADPH + H+ + Glycerone-phosphate in the cytosol. sn-Glycerol-3-phosphate:NADP+ 2-oxidoreductase (EC 1.1.1.94), encoded by 1590_._290_._peg_._1764 or 1590_._290_._peg_._1764.
- NAD + Glycerol-3-phosphate ⇌ NADH + H+ + Glycerone-phosphate in the cytosol. sn-Glycerol-3-phosphate:NAD+ 2-oxidoreductase (EC 1.1.1.8, 1.1.1.94), encoded by 1590_._290_._peg_._1764 or 1590_._290_._peg_._1764.
- Glycerone-phosphate + Acyl-CoA ⇌ CoA + Acylglycerone phosphate in the cytosol. Acyl-CoA:glycerone-phosphate O-acyltransferase (EC 2.3.1.42), encoded by 1590_._290_._peg_._2381.
- H2O + Glycerophosphoethanolamine ⇌ H+ + Glycerol-3-phosphate + Aminoethanol in the cytosol. sn-Glycero-3-phosphoethanolamine glycerophosphohydrolase (EC 3.1.4.2, 3.1.4.46), encoded by 1590_._290_._peg_._1094 or 1590_._290_._peg_._2345 or 1590_._290_._peg_._687.
- CTP + Glycerol-3-phosphate ⇌ PPi + CDPglycerol in the cytosol. CTP:sn-glycerol-3-phosphate cytidylyltransferase (EC 2.7.7.39), encoded by 1590_._290_._peg_._2991.
- Aminoethanol ⇌ NH3 + Acetaldehyde in the cytosol. ethanolamine ammonia-lyase (acetaldehyde-forming) (EC 4.3.1.7), encoded by 1590_._290_._peg_._563.
- ATP + Choline ⇌ ADP + H+ + Phosphocholine in the cytosol. ATP:choline phosphotransferase (EC 2.7.1.32), encoded by 1590_._290_._peg_._1235.
- CTP + Phosphoethanolamine ⇌ PPi + CDPethanolamine in the cytosol. CTP:ethanolamine-phosphate cytidylyltransferase (EC 2.7.7.14), encoded by 1590_._290_._peg_._1054.

Genes: 1590_._290_._peg_._563, 1590_._290_._peg_._387, 1590_._290_._peg_._1764, 1590_._290_._peg_._1094, 1590_._290_._peg_._2345, 1590_._290_._peg_._687, 1590_._290_._peg_._1054, 1590_._290_._peg_._1235, 1590_._290_._peg_._2381, 1590_._290_._peg_._2991